1648923.37 (emmamglass/ProbioticsAndWomensHealth): D-Alanine metabolism
Organism: Bacillus paralicheniformis
4 reactions and 8 genes.
The model file names no subsystems; reactions are grouped by the subsystem or pathway that their identifiers have in BiGG, VMH, KEGG or MetaCyc, so a group may be only a fragment of its pathway.
Identifiers like blh:BaLi_c33450 are KEGG genes, often of other species, which seem to stand in for this genome's matching genes.

1. ALAR, EC 5.1.1.1
   L-Alanine ⇌ D-Alanine  (cytosol)
   Genes: blh:BaLi_c33450 or blh:BaLi_c05730 or rrs:RoseRS_2559

2. D-Alanine:poly(ribitol phosphate) ligase (AMP-forming), EC 6.1.1.13
   D-Alanine + (Ribitol phosphate)n + ATP ⇌ O-D-Alanyl-poly(ribitol phosphate) + PPi + AMP + H+  (cytosol)
   Genes: bli:BL03932 or blh:BaLi_c40890

3. ALAALAr, EC 6.3.2.4
   ATP + 2 D-Alanine → ADP + Phosphate + H+ + Ala-Ala  (cytosol)
   Genes: emt:CPZ25_010890 or blh:BaLi_c05650

4. D-Alanine Aminotransferase, EC 2.6.1.21
   2-Oxoglutarate + D-Alanine ⇌ Pyruvate + D-Glutamate  (cytosol)
   Genes: blh:BaLi_c11520

Genes: bli:BL03932, blh:BaLi_c40890, blh:BaLi_c33450, blh:BaLi_c05730, rrs:RoseRS_2559, emt:CPZ25_010890, blh:BaLi_c05650, blh:BaLi_c11520